One subsystem of GCF_051065075.1 (pascalaldo/bigg_models_data), a genome-scale metabolic model of an organism or community that the file does not name: 5 reactions and 22 genes.
The model file names no subsystems; reactions are grouped by the subsystem or pathway that their identifiers have in BiGG, VMH, KEGG or MetaCyc, so a group may be only a fragment of its pathway.

1. CELLBpts_2
   Cellobiose [extracellular space] + 2 H+ [cytosol] + Phosphoenolpyruvate [cytosol] → Cellobiose 6 phosphate C12H21O14P [cytosol] + Pyruvate [cytosol]
   Genes: CLOINNGCF_051065075_05825 or CLOINNGCF_051065075_22720 or (CLOINNGCF_051065075_01835 and CLOINNGCF_051065075_05885 and CLOINNGCF_051065075_05925) or (CLOINNGCF_051065075_01835 and CLOINNGCF_051065075_18125 and CLOINNGCF_051065075_18130) or (CLOINNGCF_051065075_04485 and CLOINNGCF_051065075_05825 and CLOINNGCF_051065075_19780)

2. DACHpts
   Diacetylchitobiose [extracellular space] + Phosphoenolpyruvate [cytosol] → Diacetylchitobiose-6-phosphate [cytosol] + Pyruvate [cytosol]
   Genes: CLOINNGCF_051065075_11360 and CLOINNGCF_051065075_11365 and CLOINNGCF_051065075_11370

3. GLCADpts
   Alpha D-glucose [extracellular space] + Phosphoenolpyruvate [cytosol] → Alpha-D-glucose 6 phosphate [cytosol] + Pyruvate [cytosol]
   Genes: CLOINNGCF_051065075_00670 or CLOINNGCF_051065075_06185 or CLOINNGCF_051065075_18435 or CLOINNGCF_051065075_18450 or (CLOINNGCF_051065075_00680 and CLOINNGCF_051065075_18435)

4. D-sorbitol transport via PEP:Pyr PTS
   Phosphoenolpyruvate [cytosol] + D-Sorbitol [extracellular space] → Pyruvate [cytosol] + D-Sorbitol 6-phosphate [cytosol]
   Genes: CLOINNGCF_051065075_17245 or CLOINNGCF_051065075_17275 or (CLOINNGCF_051065075_05110 and CLOINNGCF_051065075_08185)

5. TGTpts
   Phosphoenolpyruvate [cytosol] + Tagatose [extracellular space] → Pyruvate [cytosol] + D-Tagatose 6-phosphate [cytosol]
   Genes: CLOINNGCF_051065075_07495

Genes: CLOINNGCF_051065075_05825, CLOINNGCF_051065075_22720, CLOINNGCF_051065075_01835, CLOINNGCF_051065075_05885, CLOINNGCF_051065075_05925, CLOINNGCF_051065075_18125, CLOINNGCF_051065075_18130, CLOINNGCF_051065075_04485, CLOINNGCF_051065075_19780, CLOINNGCF_051065075_11360, CLOINNGCF_051065075_11365, CLOINNGCF_051065075_11370, CLOINNGCF_051065075_00670, CLOINNGCF_051065075_06185, CLOINNGCF_051065075_18435, CLOINNGCF_051065075_18450, CLOINNGCF_051065075_00680, CLOINNGCF_051065075_17245, CLOINNGCF_051065075_17275, CLOINNGCF_051065075_05110, CLOINNGCF_051065075_08185, CLOINNGCF_051065075_07495

Subsystem: PEP-dependent transporter